AGORA2 Escherichia coli KTE26: Tyrosine metabolism
Organism: Escherichia coli KTE26
18 reactions and 32 genes.

1. 3, 4-Dihydroxyphenylethyleneglycol:NAD+ Oxidoreductase (34DHOXPEGOX), EC 1.1.1.1
   3,4-Dihydroxymandelaldehyde + H+ + NADH ⇌ 3,4-Dihydroxyphenylethyleneglycol + NAD+  (cytosol)
   Genes: WEK_RS03535 or WEK_RS00215 or WEK_RS15715 or WEK_RS14820 or WEK_RS21035 or WP_001362455.1 or WP_000645191.1 or WP_001058802.1
   Rhea 31150; KEGG R04880; MetaNetX MNXR94833

2. 3-Hydroxyphenylacetate,NADH:oxygen oxidoreductase (3-hydroxylating) (3HPHACOX), EC 1.14.13.3
   3-Hydroxyphenylacetate + H+ + NADH + O2 → (3,4-dihydroxyphenyl)acetate + H2O + NAD+  (cytosol)
   Genes: WP_001175460.1 or WEK_RS23155
   MetaNetX MNXR15304

3. 3,4-dihydroxyphenylacetate 2,3-dioxygenase (DHPDO), EC 1.13.11.15
   (3,4-dihydroxyphenyl)acetate + O2 → 5-Carboxymethyl-2-hydroxymuconate semialdehyde + H+  (cytosol)
   Genes: (WP_000516990.1 or WEK_RS23125) or (WP_000516990.1 or WEK_RS23125)
   MetaNetX MNXR56777

4. 4 carboxy 2 hydroxymuconate 6 semialdehyde dehydrogenase (4C2HM6SADH), EC 1.1.1.312
   5-Carboxymethyl-2-hydroxymuconate semialdehyde + H2O + NAD+ → 5-Carboxymethyl-2-hydroxymuconate + 2 H+ + NADH  (cytosol)
   Genes: WEK_RS23120 or WP_000723530.1
   MetaNetX MNXR56603

5. 5 carboxymethyl 2 hydroxymuconate delta isomerase (5CM2HMUDI), EC 5.3.3.10
   5-Carboxymethyl-2-hydroxymuconate ⇌ 5-Carboxy-2-oxohept-3-enedioate  (cytosol)
   Genes: WEK_RS23130
   MetaNetX MNXR81415

6. 5 carboxy 2 oxohept 3 enedioate decarboxylation (5C2O3EDDC), EC 4.1.1.68
   5-Carboxy-2-oxohept-3-enedioate + H+ → 2-Hydroxyhepta-2-4-dienedioate + CO2  (cytosol)
   Genes: WEK_RS23115
   MetaNetX MNXR85217

7. 2-hydroxyhepta-2,4-diene-1,7-dioate isomerase (HHDDI), EC 4.1.1.68
   2-Hydroxyhepta-2-4-dienedioate ⇌ 2-Oxohept-3-ene-1,7-dioate  (cytosol)
   Genes: WP_000679091.1 or WEK_RS23115
   MetaNetX MNXR85184

8. 2-oxo-hept-3-ene-1,7-dioate hydratase (OHEDH), EC 4.2.1.-
   2-Oxohept-3-ene-1,7-dioate + H2O → 2,4-Dihydroxyhept-2-enedioate  (cytosol)
   Genes: WEK_RS23135 or WP_000459750.1
   MetaNetX MNXR83522

9. 2,4-dihydroxyhept-2-ene-1,7-dioic acid aldolase (DHEDAA), EC 4.1.2.52
   2,4-Dihydroxyhept-2-enedioate → Pyruvate + Succinic semialdehyde  (cytosol)
   Genes: WEK_RS23140 or WP_000431702.1
   MetaNetX MNXR59271

10. Arogenate dehydrogenase (NAD+) (L_AROND), EC 1.3.1.43
   L-Arogenate + NAD+ ⇌ CO2 + NADH + L-tyrosine  (cytosol)
   Genes: 1169345.3.3160_10_23.peg
   MetaNetX MNXR7251

11. 2-iminoacetate synthase (2IMZS)
   S-Adenosyl-L-methionine + NADPH + L-tyrosine ⇌ 5-Deoxyadenosine + H+ + Iminoglycine + L-methionine + NADP+ + p-Cresol  (cytosol)
   Genes: 1169345.3.4752.peg

12. Tyrosine Transaminase (TYRTA), EC 2.6.1.1, 2.6.1.5, 2.6.1.57, 2.6.1.9
   2-Oxoglutarate + L-tyrosine ⇌ 3-(4-hydroxyphenyl)pyruvate + L-glutamate  (cytosol)
   Genes: 1169345.3.1352_21.peg or 1169345.3.1912_21.peg or 1169345.3.2591_20.peg or 1169345.3.3227_21.peg or 1169345.3.4821_16.peg
   KEGG R00734; MetaNetX MNXR105000

13. 4-Hydroxyphenylpyruvate:oxygen oxidoreductase (decarboxylating) (34HPPORdc)
   2 3-(4-hydroxyphenyl)pyruvate + O2 → 2 4-hydroxyphenylacetate + 2 CO2  (cytosol)
   Genes: WP_000815359.1

14. 4-hydroxyphenylacetate,nadh[c]:oxygen oxidoreductase (3-hydroxylating) (4HP34DHPD), EC 1.14.13.3
   4-hydroxyphenylacetate + H+ + NADH + O2 → (3,4-dihydroxyphenyl)acetate + H2O + NAD+  (cytosol)
   Genes: WEK_RS23155 or WP_001175460.1
   MetaNetX MNXR72011

15. 3-Maleylpyruvate cis-trans-isomerase (MPTI)
   Maleylpyruvate ⇌ 3-Fumarylpyruvate  (cytosol)
   Genes: WP_000861334.1

16. prephenate dehydrogenase (PPND), EC 1.3.1.12
   NAD+ + Prephenate → 3-(4-hydroxyphenyl)pyruvate + CO2 + NADH  (cytosol)
   Genes: 1169345.3.3160_10_23.peg
   MetaNetX MNXR4402

17. PrephenateNADP+ oxidoreductase(decarboxylating) (PPND2), EC 1.3.1.13
   NADP+ + Prephenate → 3-(4-hydroxyphenyl)pyruvate + CO2 + NADPH  (cytosol)
   Genes: WEK_RS09060
   MetaNetX MNXR4403

18. ATP:[protein]-L-tyrosine O-phosphotransferase (receptor-type) (PTPT)
   ATP + H+ + Protein tyrosine ⇌ Protein Tyrosine Phosphate + ADP  (cytosol)
   Genes: WP_001323185.1